De Novo Triacylglycerol Biosynthesis TG(15:0/18:4(6Z,9Z,12Z,15Z)/20:1(11Z)) (SMP0017494, PW018369)

Organism: Homo sapiens
Category: Metabolic

Summary
A triglyceride (TG, triacylglycerol, TAG, or triacylglyceride) is an ester derived from glycerol and three fatty acids. Triglycerides are the main constituents of body fat in humans and other animals, as well as vegetable fat. They are also present in the blood to enable the bidirectional transference of adipose fat and blood glucose from the liver, and are a major component of human skin oils. (Wikipedia) De novo biosynthesis of triglycerides is also known as the phosphatidic acid pathway, and it is mainly associated with the liver and adipose tissue. All membrane-localized enzymes are coloured dark green in the image. First, dihydroxyacetone phosphate (or glycerone phosphate) from glycolysis is used by the cytosolic enzyme glycerol-3-phosphate dehydrogenase [NAD(+)] to synthesize sn-glycerol 3-phosphate. Second, the mitochondrial outer membrane enzyme glycerol-3-phosphate acyltransferase esterifies an acyl-group to the sn-1 position of sn-glycerol 3-phosphate to form 1-acyl-sn-glycerol 3-phosphate (lysophosphatidic acid or LPA). The next three steps are localized to the endoplasmic reticulum membrane. The enzyme 1-acyl-sn-glycerol-3-phosphate acyltransferase converts LPA into phosphatidic acid (1,2-diacyl-sn-glycerol 3-phosphate) by esterifying an acyl-group to the sn-2 position of the glycerol backbone. Next, magnesium-dependent phosphatidate phosphatase catalyzes the conversion of phosphatidic acid into diacylglycerol. Last, the enzyme diacylglycerol O-acyltransferase synthesizes triacylglycerol from diacylglycerol and a fatty acyl-CoA.

Proteins
Glycerol-3-phosphate acyltransferase 1, mitochondrial (GPAM, Q9HCL2); Glycerol-3-phosphate dehydrogenase [NAD(+)], cytoplasmic (GPD1, P21695); 1-acyl-sn-glycerol-3-phosphate acyltransferase alpha (AGPAT1, Q99943); Diacylglycerol O-acyltransferase 1 (DGAT1, O75907); Phosphatidate phosphatase LPIN1 (LPIN1, Q14693)

Metabolites
Coenzyme A; DG(15:0/18:4(6Z,9Z,12Z,15Z)/0:0); Dihydroxyacetone phosphate; Glycerol 3-phosphate; Gondoyl-CoA; Hydrogen Ion; LPA(15:0/0:0); NAD; NADH; PA(15:0/18:4(6Z,9Z,12Z,15Z)); Pentadecanoyl-CoA; Phosphate; Stearidonoyl-CoA; TG(15:0/18:4(6Z,9Z,12Z,15Z)/20:1(11Z)); Water

Steps
1. NADH + Dihydroxyacetone phosphate + Hydrogen Ion => NAD + Glycerol 3-phosphate; enzyme: Glycerol-3-phosphate dehydrogenase [NAD(+)], cytoplasmic (GPD1)
2. Pentadecanoyl-CoA + Glycerol 3-phosphate => Coenzyme A + LPA(15:0/0:0); enzyme: Glycerol-3-phosphate acyltransferase 1, mitochondrial (GPAM)
3. LPA(15:0/0:0) + Stearidonoyl-CoA => Coenzyme A + PA(15:0/18:4(6Z,9Z,12Z,15Z)); enzyme: 1-acyl-sn-glycerol-3-phosphate acyltransferase alpha (AGPAT1)
4. Water + PA(15:0/18:4(6Z,9Z,12Z,15Z)) => DG(15:0/18:4(6Z,9Z,12Z,15Z)/0:0) + Phosphate; enzyme: Phosphatidate phosphatase LPIN1 (LPIN1)
5. Gondoyl-CoA + DG(15:0/18:4(6Z,9Z,12Z,15Z)/0:0) => Coenzyme A + TG(15:0/18:4(6Z,9Z,12Z,15Z)/20:1(11Z)); enzyme: Diacylglycerol O-acyltransferase 1 (DGAT1)

Linked pathways
Glycolysis via Dihydroxyacetone phosphate

References
PMID 18238778, PMID 21873652, PMID 16214399, PMID 8944226, PMID 24549054, PMID 7772607, PMID 14702039, PMID 17974005